Fructose and mannose metabolism in an organism or community that the file does not name
Subsystem of SRR9205943.asm1 (Gibbons-Lab/2021_microbiome_course_data), a genome-scale metabolic model of an organism or community that the file does not name. It holds 8 reactions and 12 genes.
The model file names no subsystems; reactions are grouped by the subsystem or pathway that their identifiers have in BiGG, VMH, KEGG or MetaCyc, so a group may be only a fragment of its pathway.

1. A6PAG
   ATP + D-Galactose -> ADP + D-Galactose 6-phosphate + H+  (cytosol)
   Genes: k141_410_5

2. A6PAG2
   ATP + Beta D-Galactose -> ADP + D-Galactose 6-phosphate + H+  (cytosol)
   Genes: k141_410_5

3. CD6P
   CTP + D-Fructose 6-phosphate -> CDP + D-Fructose 1,6-bisphosphate + H+  (cytosol)
   Genes: k141_201_16

4. D Fructose 1 phosphate D glyceraldehyde 3 phosphate lyase, EC 4.1.2.13
   D-Fructose 1-phosphate <-> Dihydroxyacetone phosphate + D-Glyceraldehyde  (cytosol)
   Genes: k141_570_4
   Rhea 30851, 30852; KEGG R02568; MetaNetX MNXR99460

5. ID6P
   D-Fructose 6-phosphate + ITP -> D-Fructose 1,6-bisphosphate + H+ + IDP  (cytosol)
   Genes: k141_201_16

6. Mannose 1 phosphate guanylyltransferase, EC 2.7.7.13
   GTP + H+ + D-Mannose 1-phosphate -> GDP-D-mannose + Diphosphate  (cytosol)
   Genes: k141_285_3 or k141_328_24 or k141_359_4 or k141_477_10 or k141_627_17
   Rhea 15229, 15230; KEGG R00885; MetaNetX MNXR101375

7. D sorbitol dehydrogenase  D fructose producing, EC 1.1.1.14, 1.1.1.15
   NAD+ + D-Sorbitol -> D-Fructose + H+ + NADH  (cytosol)
   Genes: k141_241_17 or k141_394_3 or k141_5_2 or k141_683_6
   Rhea 33031, 33032; KEGG R00875; MetaNetX MNXR104283

8. UTP:D-fructose-6-phosphate 1-phosphotransferase EC:2.7.1.11
   D-Fructose 6-phosphate + UTP -> D-Fructose 1,6-bisphosphate + H+ + UDP  (cytosol)
   Genes: k141_201_16
   MetaNetX MNXR105312

Genes: k141_410_5, k141_201_16, k141_570_4, k141_285_3, k141_328_24, k141_359_4, k141_477_10, k141_627_17, k141_241_17, k141_394_3, k141_5_2, k141_683_6